Cardiolipin Biosynthesis CL(13:0/14:0/i-20:0/22:0) (SMP0666529)

Organism: Rattus norvegicus
Category: Metabolite Pathway / Metabolic
Propagated by homology from SMP0225842

Summary
Cardiolipin (CL) is an important component of the inner mitochondrial membrane where it constitutes about 20% of the total lipid composition. It is essential for the optimal function of numerous enzymes that are involved in mitochondrial energy metabolism (Wikipedia). Cardiolipin biosynthesis occurs mainly in the mitochondria, but there also exists an alternative synthesis route for CDP-diacylglycerol that takes place in the endoplasmic reticulum. This second route may supplement this pathway. All membrane-localized enzymes are coloured dark green in the image. First, dihydroxyacetone phosphate (or glycerone phosphate) from glycolysis is used by the cytosolic enzyme glycerol-3-phosphate dehydrogenase [NAD(+)] to synthesize sn-glycerol 3-phosphate. Second, the mitochondrial outer membrane enzyme glycerol-3-phosphate acyltransferase esterifies an acyl-group to the sn-1 position of sn-glycerol 3-phosphate to form 1-acyl-sn-glycerol 3-phosphate (lysophosphatidic acid or LPA). Third, the enzyme 1-acyl-sn-glycerol-3-phosphate acyltransferase converts LPA into phosphatidic acid (PA or 1,2-diacyl-sn-glycerol 3-phosphate) by esterifying an acyl-group to the sn-2 position of the glycerol backbone. PA is then transferred to the inner mitochondrial membrane to continue cardiolipin synthesis. Fourth, magnesium-dependent phosphatidate cytidylyltransferase catalyzes the conversion of PA into CDP-diacylglycerol. Fifth, CDP-diacylglycerol--glycerol-3-phosphate 3-phosphatidyltransferase synthesizes phosphatidylglycerophosphate (PGP). Sixth, phosphatidylglycerophosphatase and protein-tyrosine phosphatase dephosphorylates PGP to form phosphatidylglycerol (PG). Last, cardiolipin synthase catalyzes the synthesis of cardiolipin by transferring a phosphatidyl group from a second CDP-diacylglycerol to PG. It requires a divalent metal cation cofactor.

References
PMID 15057822, PMID 22673903, PMID 15489334, PMID 15632090